One subsystem of Path2Models BMID000000140692, a genome-scale metabolic model of Ignicoccus hospitalis (strain KIN4/I / DSM 18386 / JCM 14125): 1 reaction and 1 gene.
The model assigns no subsystems; reactions are grouped by the KEGG pathway of their KEGG reaction, so a group may be only a fragment of its pathway. Arrows are two-way because the pipeline did not curate directions.

- H(+) + NADH(2-) + 3-oxoadipyl-CoA(5-) <=> 3-hydroxyadipyl-CoA + NAD(+) in the intracellular. (S)-3-hydroxyacyl-CoA:NAD+ oxidoreductase (EC 1.1.1.157, 1.1.1.35), encoded by MetaCyc_GHYN_1088_MONOMER.

Subsystem: Caprolactam degradation